A KEGG organism pathway
Organism: Streptomyces castrisilvae (Prokaryotes > Bacteria > Actinomycetota > Streptomyces)
The steps and any description are KEGG's general ones. This genome's genes are matched to them by orthology.
Only part of this genome's gene assignments is listed here. (part 1 of 5)

[Reaction sequence 1 (genes listed for only part of it)]
1. Pyruvate <=> (S)-2-Acetolactate. (S)-2-Acetolactate + CO2 <=> 2 Pyruvate (R00226, EC 2.2.1.6). Catalysed by acetolactate synthase I/III small subunit: ilvN (P8A18_24725).
2. (S)-2-Acetolactate <=> 3-Hydroxy-3-methyl-2-oxobutanoic acid (R05071, EC 1.1.1.86). Catalysed by ketol-acid reductoisomerase: ilvC (P8A18_24730).
3. 3-Hydroxy-3-methyl-2-oxobutanoic acid => (R)-2,3-Dihydroxy-3-methylbutanoate. (R)-2,3-Dihydroxy-3-methylbutanoate + NADP+ <=> 3-Hydroxy-3-methyl-2-oxobutanoic acid + NADPH + H+ (R04440, EC 1.1.1.86). Catalysed by ketol-acid reductoisomerase: ilvC.
- Alternative to steps 2-3: (S)-2-Acetolactate => (R)-2,3-Dihydroxy-3-methylbutanoate. (R)-2,3-Dihydroxy-3-methylbutanoate + NADP+ <=> (S)-2-Acetolactate + NADPH + H+ (R04439, EC 1.1.1.86). Catalysed by ketol-acid reductoisomerase: ilvC.
4. (R)-2,3-Dihydroxy-3-methylbutanoate <=> 3-Methyl-2-oxobutanoic acid. (R)-2,3-Dihydroxy-3-methylbutanoate <=> 3-Methyl-2-oxobutanoic acid + H2O (R04441, EC 4.2.1.9). Catalysed by dihydroxy-acid dehydratase: ilvD (P8A18_14390).
5. 3-Methyl-2-oxobutanoic acid <=> L-Valine. Reaction R01214.
6. New starting compound: 2-Oxobutanoate <=> (S)-2-Aceto-2-hydroxybutanoate. Pyruvate + 2-Oxobutanoate <=> (S)-2-Aceto-2-hydroxybutanoate + CO2 (R08648, EC 2.2.1.6). Catalysed by acetolactate synthase I/III small subunit: ilvN.
7. (S)-2-Aceto-2-hydroxybutanoate <=> (R)-3-Hydroxy-3-methyl-2-oxopentanoate (R05069, EC 1.1.1.86). Catalysed by ketol-acid reductoisomerase: ilvC.
8. (R)-3-Hydroxy-3-methyl-2-oxopentanoate => (R)-2,3-Dihydroxy-3-methylpentanoate. (R)-2,3-Dihydroxy-3-methylpentanoate + NADP+ <=> (R)-3-Hydroxy-3-methyl-2-oxopentanoate + NADPH + H+ (R05068, EC 1.1.1.86). Catalysed by ketol-acid reductoisomerase: ilvC.
9. (R)-2,3-Dihydroxy-3-methylpentanoate <=> (S)-3-Methyl-2-oxopentanoic acid. (R)-2,3-Dihydroxy-3-methylpentanoate <=> (S)-3-Methyl-2-oxopentanoic acid + H2O (R05070, EC 4.2.1.9). Catalysed by dihydroxy-acid dehydratase: ilvD.
10. (S)-3-Methyl-2-oxopentanoic acid <=> L-Isoleucine. Reaction R02199.

[Reaction sequence 2 (genes listed for only part of it)]
1. 5-Phospho-alpha-D-ribose 1-diphosphate + L-Glutamine <=> 5-Phosphoribosylamine. 5-Phosphoribosylamine + Diphosphate + L-Glutamate <=> L-Glutamine + 5-Phospho-alpha-D-ribose 1-diphosphate + H2O (R01072, EC 2.4.2.14). Catalysed by amidophosphoribosyltransferase: purF (P8A18_17820).
2. 5-Phosphoribosylamine <=> 5'-Phosphoribosylglycinamide. ATP + 5-Phosphoribosylamine + Glycine <=> ADP + Orthophosphate + 5'-Phosphoribosylglycinamide (R04144, EC 6.3.4.13). Catalysed by phosphoribosylamine---glycine ligase: purD (P8A18_17725).
3. 5'-Phosphoribosylglycinamide <=> 5'-Phosphoribosyl-N-formylglycinamide. 10-Formyltetrahydrofolate + 5'-Phosphoribosylglycinamide <=> Tetrahydrofolate + 5'-Phosphoribosyl-N-formylglycinamide (R04325, EC 2.1.2.2). Catalysed by phosphoribosylglycinamide formyltransferase 1: purN (P8A18_21360).
4. 5'-Phosphoribosyl-N-formylglycinamide <=> 2-(Formamido)-N1-(5'-phosphoribosyl)acetamidine. ATP + 5'-Phosphoribosyl-N-formylglycinamide + L-Glutamine + H2O <=> ADP + Orthophosphate + 2-(Formamido)-N1-(5'-phosphoribosyl)acetamidine + L-Glutamate (R04463, EC 6.3.5.3). Catalysed by phosphoribosylformylglycinamidine synthase subunit PurS: purS (P8A18_17785); phosphoribosylformylglycinamidine synthase subunit PurQ / glutaminase: purQ (P8A18_17790); phosphoribosylformylglycinamidine synthase subunit PurL: purL (P8A18_17795).
5. 2-(Formamido)-N1-(5'-phosphoribosyl)acetamidine <=> Aminoimidazole ribotide. ATP + 2-(Formamido)-N1-(5'-phosphoribosyl)acetamidine <=> ADP + Orthophosphate + Aminoimidazole ribotide (R04208, EC 6.3.3.1). Catalysed by phosphoribosylformylglycinamidine cyclo-ligase: purM (P8A18_17825).
6. Aminoimidazole ribotide <=> 5-Carboxyamino-1-(5-phospho-D-ribosyl)imidazole. Reaction R07404.
7. 5-Carboxyamino-1-(5-phospho-D-ribosyl)imidazole <=> 1-(5-Phospho-D-ribosyl)-5-amino-4-imidazolecarboxylate (R07405, EC 5.4.99.18). Catalysed by 5-(carboxyamino)imidazole ribonucleotide mutase: purE (P8A18_12405).
8. 1-(5-Phospho-D-ribosyl)-5-amino-4-imidazolecarboxylate <=> 1-(5'-Phosphoribosyl)-5-amino-4-(N-succinocarboxamide)-imidazole. Reaction R04591.
9. 1-(5'-Phosphoribosyl)-5-amino-4-(N-succinocarboxamide)-imidazole <=> 1-(5'-Phosphoribosyl)-5-amino-4-imidazolecarboxamide. 1-(5'-Phosphoribosyl)-5-amino-4-(N-succinocarboxamide)-imidazole <=> Fumarate + 1-(5'-Phosphoribosyl)-5-amino-4-imidazolecarboxamide (R04559, EC 4.3.2.2). Catalysed by adenylosuccinate lyase: purB (P8A18_02925).
10. 1-(5'-Phosphoribosyl)-5-amino-4-imidazolecarboxamide <=> 1-(5'-Phosphoribosyl)-5-formamido-4-imidazolecarboxamide. 10-Formyltetrahydrofolate + 1-(5'-Phosphoribosyl)-5-amino-4-imidazolecarboxamide <=> Tetrahydrofolate + 1-(5'-Phosphoribosyl)-5-formamido-4-imidazolecarboxamide (R04560, EC 2.1.2.3). Catalysed by phosphoribosylaminoimidazolecarboxamide formyltransferase / IMP cyclohydrolase: purH (P8A18_21365).
11. 1-(5'-Phosphoribosyl)-5-formamido-4-imidazolecarboxamide <=> IMP. IMP + H2O <=> 1-(5'-Phosphoribosyl)-5-formamido-4-imidazolecarboxamide (R01127, EC 3.5.4.10). Catalysed by phosphoribosylaminoimidazolecarboxamide formyltransferase / IMP cyclohydrolase: purH.

[Reaction sequence 3 (genes listed for only part of it)]
1. 5-Phospho-alpha-D-ribose 1-diphosphate <=> 1-(5-Phospho-D-ribosyl)-ATP. 1-(5-Phospho-D-ribosyl)-ATP + Diphosphate <=> ATP + 5-Phospho-alpha-D-ribose 1-diphosphate (R01071, EC 2.4.2.17). Catalysed by ATP phosphoribosyltransferase: hisG (P8A18_04125).
2. 1-(5-Phospho-D-ribosyl)-ATP <=> Phosphoribosyl-AMP. 1-(5-Phospho-D-ribosyl)-ATP + H2O <=> Phosphoribosyl-AMP + Diphosphate (R04035, EC 3.6.1.31). Catalysed by phosphoribosyl-ATP pyrophosphohydrolase: P8A18_04130.
3. Phosphoribosyl-AMP <=> 5-(5-Phospho-D-ribosylaminoformimino)-1-(5-phosphoribosyl)-imidazole-4-carboxamide. Phosphoribosyl-AMP + H2O <=> 5-(5-Phospho-D-ribosylaminoformimino)-1-(5-phosphoribosyl)-imidazole-4-carboxamide (R04037, EC 3.5.4.19). Catalysed by phosphoribosyl-AMP cyclohydrolase: hisI (P8A18_07340).
4. 5-(5-Phospho-D-ribosylaminoformimino)-1-(5-phosphoribosyl)-imidazole-4-carboxamide <=> N-(5'-Phospho-D-1'-ribulosylformimino)-5-amino-1-(5''-phospho-D-ribosyl)-4-imidazolecarboxamide. Reaction R04640.
5. N-(5'-Phospho-D-1'-ribulosylformimino)-5-amino-1-(5''-phospho-D-ribosyl)-4-imidazolecarboxamide <=> D-erythro-1-(Imidazol-4-yl)glycerol 3-phosphate. N-(5'-Phospho-D-1'-ribulosylformimino)-5-amino-1-(5''-phospho-D-ribosyl)-4-imidazolecarboxamide + L-Glutamine <=> D-erythro-1-(Imidazol-4-yl)glycerol 3-phosphate + 1-(5'-Phosphoribosyl)-5-amino-4-imidazolecarboxamide + L-Glutamate (R04558, EC 4.3.2.10). Catalysed by imidazole glycerol-phosphate synthase subunit HisF: hisF (P8A18_07370); imidazole glycerol-phosphate synthase subunit HisH: hisH (P8A18_07385).
6. D-erythro-1-(Imidazol-4-yl)glycerol 3-phosphate <=> 3-(Imidazol-4-yl)-2-oxopropyl phosphate. D-erythro-1-(Imidazol-4-yl)glycerol 3-phosphate <=> 3-(Imidazol-4-yl)-2-oxopropyl phosphate + H2O (R03457, EC 4.2.1.19). Catalysed by imidazoleglycerol-phosphate dehydratase: hisB (P8A18_07395).
7. 3-(Imidazol-4-yl)-2-oxopropyl phosphate <=> L-Histidinol phosphate. Reaction R03243.
8. L-Histidinol phosphate <=> L-Histidinol. L-Histidinol phosphate + H2O <=> L-Histidinol + Orthophosphate (R03013, EC 3.1.3.15). Catalysed by histidinol-phosphatase: hisN (P8A18_23305).
9. L-Histidinol <=> L-Histidinal. L-Histidinol + NAD+ <=> L-Histidinal + NADH + H+ (R03012, EC 1.1.1.23). Catalysed by histidinol dehydrogenase: hisD (P8A18_07405).
10. L-Histidinal <=> L-Histidine. L-Histidinal + H2O + NAD+ <=> L-Histidine + NADH + H+ (R01163, EC 1.1.1.23). Catalysed by histidinol dehydrogenase: hisD.

[Reaction sequence 4 (genes listed for only part of it)]
1. L-Aspartate <=> 4-Phospho-L-aspartate. Reaction R00480.
2. 4-Phospho-L-aspartate <=> L-Aspartate 4-semialdehyde. Reaction R02291.
3. L-Aspartate 4-semialdehyde <=> (2S,4S)-4-Hydroxy-2,3,4,5-tetrahydrodipicolinate. L-Aspartate 4-semialdehyde + Pyruvate <=> (2S,4S)-4-Hydroxy-2,3,4,5-tetrahydrodipicolinate + H2O (R10147, EC 4.3.3.7). Catalysed by 4-hydroxy-tetrahydrodipicolinate synthase: dapA (P8A18_25755).
4. (2S,4S)-4-Hydroxy-2,3,4,5-tetrahydrodipicolinate <=> 2,3,4,5-Tetrahydrodipicolinate. 2,3,4,5-Tetrahydrodipicolinate + NAD+ + H2O <=> (2S,4S)-4-Hydroxy-2,3,4,5-tetrahydrodipicolinate + NADH + H+ (R04198, EC 1.17.1.8). Catalysed by 4-hydroxy-tetrahydrodipicolinate reductase: dapB (P8A18_25730). Alternatively: 2,3,4,5-Tetrahydrodipicolinate + NADP+ + H2O <=> (2S,4S)-4-Hydroxy-2,3,4,5-tetrahydrodipicolinate + NADPH + H+ (R04199, EC 1.17.1.8). Catalysed by 4-hydroxy-tetrahydrodipicolinate reductase: dapB.
5. 2,3,4,5-Tetrahydrodipicolinate <=> N-Succinyl-2-L-amino-6-oxoheptanedioate. Succinyl-CoA + 2,3,4,5-Tetrahydrodipicolinate + H2O <=> CoA + N-Succinyl-2-L-amino-6-oxoheptanedioate (R04365, EC 2.3.1.117). Catalysed by 2,3,4,5-tetrahydropyridine-2,6-dicarboxylate N-succinyltransferase: dapD (P8A18_06645).
6. N-Succinyl-2-L-amino-6-oxoheptanedioate <=> N-Succinyl-LL-2,6-diaminoheptanedioate. N-Succinyl-LL-2,6-diaminoheptanedioate + 2-Oxoglutarate <=> N-Succinyl-2-L-amino-6-oxoheptanedioate + L-Glutamate (R04475, EC 2.6.1.17). Catalysed by acetylornithine/N-succinyldiaminopimelate aminotransferase: P8A18_04760.
7. N-Succinyl-LL-2,6-diaminoheptanedioate <=> LL-2,6-Diaminoheptanedioate. N-Succinyl-LL-2,6-diaminoheptanedioate + H2O <=> Succinate + LL-2,6-Diaminoheptanedioate (R02734, EC 3.5.1.18). Catalysed by succinyl-diaminopimelate desuccinylase: dapE (P8A18_22930).
8. LL-2,6-Diaminoheptanedioate <=> meso-2,6-Diaminoheptanedioate (R02735, EC 5.1.1.7). Catalysed by diaminopimelate epimerase: dapF (P8A18_26010).
9. meso-2,6-Diaminoheptanedioate <=> L-Lysine. meso-2,6-Diaminoheptanedioate <=> L-Lysine + CO2 (R00451, EC 4.1.1.20). Catalysed by diaminopimelate decarboxylase: P8A18_31300.

[Reaction sequence 5 (genes listed for only part of it)]
1. D-Glyceraldehyde 3-phosphate + Pyruvate <=> 1-Deoxy-D-xylulose 5-phosphate. Pyruvate + D-Glyceraldehyde 3-phosphate <=> 1-Deoxy-D-xylulose 5-phosphate + CO2 (R05636, EC 2.2.1.7). Catalysed by 1-deoxy-D-xylulose-5-phosphate synthase: dxs (P8A18_27385), dxs (P8A18_30550).
2. 1-Deoxy-D-xylulose 5-phosphate <=> 2-C-Methyl-D-erythritol 4-phosphate. 2-C-Methyl-D-erythritol 4-phosphate + NADP+ <=> 1-Deoxy-D-xylulose 5-phosphate + NADPH + H+ (R05688, EC 1.1.1.267). Catalysed by 1-deoxy-D-xylulose-5-phosphate reductoisomerase: dxr (P8A18_25590).
3. 2-C-Methyl-D-erythritol 4-phosphate <=> 4-(Cytidine 5'-diphospho)-2-C-methyl-D-erythritol. 2-C-Methyl-D-erythritol 4-phosphate + CTP <=> 4-(Cytidine 5'-diphospho)-2-C-methyl-D-erythritol + Diphosphate (R05633, EC 2.7.7.60). Catalysed by 2-C-methyl-D-erythritol 4-phosphate cytidylyltransferase: ispD (P8A18_18625).
4. 4-(Cytidine 5'-diphospho)-2-C-methyl-D-erythritol <=> 2-Phospho-4-(cytidine 5'-diphospho)-2-C-methyl-D-erythritol. Reaction R05634.
5. 2-Phospho-4-(cytidine 5'-diphospho)-2-C-methyl-D-erythritol <=> 2-C-Methyl-D-erythritol 2,4-cyclodiphosphate. 2-Phospho-4-(cytidine 5'-diphospho)-2-C-methyl-D-erythritol <=> 2-C-Methyl-D-erythritol 2,4-cyclodiphosphate + CMP (R05637, EC 4.6.1.12). Catalysed by 2-C-methyl-D-erythritol 2,4-cyclodiphosphate synthase: ispF (P8A18_18630).
6. 2-C-Methyl-D-erythritol 2,4-cyclodiphosphate <=> 1-Hydroxy-2-methyl-2-butenyl 4-diphosphate. 2-C-Methyl-D-erythritol 2,4-cyclodiphosphate + 2 Reduced ferredoxin <=> 1-Hydroxy-2-methyl-2-butenyl 4-diphosphate + H2O + 2 Oxidized ferredoxin (R08689, EC 1.17.7.1). Catalysed by (E)-4-hydroxy-3-methylbut-2-enyl-diphosphate synthase: ispG (P8A18_25600). Alternatively: 1-Hydroxy-2-methyl-2-butenyl 4-diphosphate + H2O + Oxidized flavodoxin <=> 2-C-Methyl-D-erythritol 2,4-cyclodiphosphate + Reduced flavodoxin (R10859, EC 1.17.7.3). Catalysed by (E)-4-hydroxy-3-methylbut-2-enyl-diphosphate synthase: ispG.
7. 1-Hydroxy-2-methyl-2-butenyl 4-diphosphate <=> Isopentenyl diphosphate. Reaction R05884.
8. Isopentenyl diphosphate <=> Dimethylallyl diphosphate (R01123, EC 5.3.3.2). Catalysed by isopentenyl-diphosphate Delta-isomerase: idi (P8A18_30460).

[Reaction sequence 6 (genes listed for only part of it)]
1. alpha-D-Glucose <=> alpha-D-Glucose 6-phosphate. ATP + alpha-D-Glucose <=> ADP + alpha-D-Glucose 6-phosphate (R01786, EC 2.7.1.2). Catalysed by glucokinase: P8A18_07770, P8A18_28725.
2. alpha-D-Glucose 6-phosphate <=> D-Fructose 6-phosphate (R13199, EC 5.3.1.9). Catalysed by glucose-6-phosphate isomerase: pgi (P8A18_06765).
3. D-Fructose 6-phosphate <=> D-Fructose 1,6-bisphosphate. Reaction R00756 or R05805.
4. D-Fructose 1,6-bisphosphate <=> Glycerone phosphate + D-Glyceraldehyde 3-phosphate (R01068, EC 4.1.2.13). Catalysed by fructose-bisphosphate aldolase, class II: P8A18_03190.
5. Glycerone phosphate <=> D-Glyceraldehyde 3-phosphate. D-Glyceraldehyde 3-phosphate <=> Glycerone phosphate (R01015, EC 5.3.1.1). Catalysed by triosephosphate isomerase (TIM): tpiA (P8A18_06780).
6. D-Glyceraldehyde 3-phosphate <=> 3-Phospho-D-glyceroyl phosphate. Reaction R01061 or R01063.
7. 3-Phospho-D-glyceroyl phosphate <=> 3-Phospho-D-glycerate. Reaction R01512.
8. 3-Phospho-D-glycerate <=> 2-Phospho-D-glycerate. Reaction R01518.
9. 2-Phospho-D-glycerate <=> Phosphoenolpyruvate. 2-Phospho-D-glycerate <=> Phosphoenolpyruvate + H2O (R00658, EC 4.2.1.11). Catalysed by enolase 1/2/3: eno (P8A18_12705), eno (P8A18_16025).
10. Phosphoenolpyruvate <=> Pyruvate. ATP + Pyruvate <=> ADP + Phosphoenolpyruvate (R00200, EC 2.7.1.40). Catalysed by pyruvate kinase: pyk (P8A18_07100), pyk (P8A18_24300).

[Reaction sequence 7 (genes listed for only part of it)]
1. L-Glutamate <=> L-Glutamyl-tRNA(Glu). tRNA(Glu) + L-Glutamate + ATP <=> L-Glutamyl-tRNA(Glu) + Diphosphate + AMP (R05578, EC 6.1.1.17). Catalysed by glutamyl-tRNA synthetase: gltX (P8A18_25050).
2. L-Glutamyl-tRNA(Glu) <=> (S)-4-Amino-5-oxopentanoate. Reaction R04109.
3. (S)-4-Amino-5-oxopentanoate <=> 5-Aminolevulinate. 5-Aminolevulinate <=> (S)-4-Amino-5-oxopentanoate (R02272, EC 5.4.3.8). Catalysed by glutamate-1-semialdehyde 2,1-aminomutase: hemL (P8A18_14085).
4. 5-Aminolevulinate <=> Porphobilinogen. 2 5-Aminolevulinate <=> Porphobilinogen + 2 H2O (R00036, EC 4.2.1.24). Catalysed by porphobilinogen synthase: hemB (P8A18_14265).
5. Porphobilinogen <=> Hydroxymethylbilane. 4 Porphobilinogen + H2O <=> Hydroxymethylbilane + 4 Ammonia (R00084, EC 2.5.1.61). Catalysed by hydroxymethylbilane synthase: hemC (P8A18_14275).
6. Hydroxymethylbilane <=> Uroporphyrinogen III. Reaction R03165.
7. Uroporphyrinogen III <=> Coproporphyrinogen III. Uroporphyrinogen III <=> Coproporphyrinogen III + 4 CO2 (R03197, EC 4.1.1.37). Catalysed by uroporphyrinogen decarboxylase: hemE (P8A18_27460).
8. Coproporphyrinogen III <=> Protoporphyrinogen IX. Reaction R03220 or R06895.
9. Protoporphyrinogen IX <=> Protoporphyrin. Protoporphyrinogen IX + 3 Oxygen <=> Protoporphyrin + 3 Hydrogen peroxide (R03222, EC 1.3.3.4). Catalysed by protoporphyrinogen/coproporphyrinogen III oxidase: hemG (P8A18_27470).
10. Protoporphyrin <=> Heme. Reaction R00310.

[Reaction sequence 8]
1. IMP <=> Xanthosine 5'-phosphate. IMP + NAD+ + H2O <=> Xanthosine 5'-phosphate + NADH + H+ (R01130, EC 1.1.1.205). Catalysed by IMP dehydrogenase: guaB (P8A18_21160).
2. Xanthosine 5'-phosphate <=> GMP. ATP + Xanthosine 5'-phosphate + Ammonia <=> AMP + Diphosphate + GMP (R01230, EC 6.3.5.2). Catalysed by GMP synthase (glutamine-hydrolysing): guaA (P8A18_21225). Alternatively: ATP + Xanthosine 5'-phosphate + L-Glutamine + H2O <=> AMP + Diphosphate + GMP + L-Glutamate (R01231, EC 6.3.5.2). Catalysed by GMP synthase (glutamine-hydrolysing): guaA.
3. GMP <=> GDP. ATP + GMP <=> ADP + GDP (R00332, EC 2.7.4.8). Catalysed by guanylate kinase: gmk (P8A18_04260).
4. GDP <=> GTP. ATP + GDP <=> ADP + GTP (R00330, EC 2.7.4.6). Catalysed by nucleoside-diphosphate kinase: ndk (P8A18_10120).

[Reaction sequence 9]
1. UMP <=> UDP. ATP + UMP <=> ADP + UDP (R00158, EC 2.7.4.22). Catalysed by uridylate kinase: pyrH (P8A18_25460).
2. UDP <=> UTP. ATP + UDP <=> ADP + UTP (R00156, EC 2.7.4.6). Catalysed by nucleoside-diphosphate kinase: ndk.
3. UTP <=> CTP. ATP + UTP + Ammonia <=> ADP + Orthophosphate + CTP (R00571, EC 6.3.4.2). Catalysed by CTP synthase: P8A18_05910. Alternatively: ATP + UTP + L-Glutamine + H2O <=> ADP + Orthophosphate + CTP + L-Glutamate (R00573, EC 6.3.4.2). Catalysed by CTP synthase: P8A18_05910.
4. CTP <=> CDP. ATP + CDP <=> ADP + CTP (R00570, EC 2.7.4.6). Catalysed by nucleoside-diphosphate kinase: ndk.

[Reaction sequence 10]
1. beta-D-Glucose 6-phosphate <=> D-Glucono-1,5-lactone 6-phosphate. beta-D-Glucose 6-phosphate + NADP+ <=> D-Glucono-1,5-lactone 6-phosphate + NADPH + H+ (R02736, EC 1.1.1.363, 1.1.1.49). Catalysed by glucose-6-phosphate 1-dehydrogenase: zwf (P8A18_06750), zwf (P8A18_20995). Alternatively: beta-D-Glucose 6-phosphate + NAD+ <=> D-Glucono-1,5-lactone 6-phosphate + NADH + H+ (R10907, EC 1.1.1.363). Catalysed by glucose-6-phosphate 1-dehydrogenase: zwf.
2. D-Glucono-1,5-lactone 6-phosphate <=> 6-Phospho-D-gluconate. D-Glucono-1,5-lactone 6-phosphate + H2O <=> 6-Phospho-D-gluconate (R02035, EC 3.1.1.31). Catalysed by 6-phosphogluconolactonase: pgl (P8A18_06760); 6-phosphogluconolactonase: P8A18_28525.
3. 6-Phospho-D-gluconate <=> D-Ribulose 5-phosphate. 6-Phospho-D-gluconate + NADP+ <=> D-Ribulose 5-phosphate + CO2 + NADPH + H+ (R01528, EC 1.1.1.44). Catalysed by 6-phosphogluconate dehydrogenase: gnd (P8A18_16440), gndA (P8A18_31320). Alternatively: 6-Phospho-D-gluconate + NAD+ <=> D-Ribulose 5-phosphate + CO2 + NADH + H+ (R10221, EC 1.1.1.343). Catalysed by 6-phosphogluconate dehydrogenase: gnd, gndA.

[Reaction sequence 11 (genes listed for only part of it)]
1. UDP <=> dUDP. Reaction R02018.
2. dUDP <=> dUTP. ATP + dUDP <=> ADP + dUTP (R02331, EC 2.7.4.6). Catalysed by nucleoside-diphosphate kinase: ndk.
3. dUTP <=> dUMP. dUTP + H2O <=> dUMP + Diphosphate (R02100, EC 3.6.1.23). Catalysed by dUTP diphosphatase: dut (P8A18_26345).
4. dUMP <=> dTMP. 5,10-Methylenetetrahydrofolate + dUMP + NADPH + H+ <=> Tetrahydrofolate + dTMP + NADP+ (R06613, EC 2.1.1.148). Catalysed by thymidylate synthase (FAD): thyX (P8A18_25750).
5. dTMP <=> dTDP. ATP + dTMP <=> ADP + dTDP (R02094, EC 2.7.4.9). Catalysed by dTMP kinase: P8A18_04885.
6. dTDP <=> dTTP. ATP + dTDP <=> ADP + dTTP (R02093, EC 2.7.4.6). Catalysed by nucleoside-diphosphate kinase: ndk.

[Reaction sequence 12 (genes listed for only part of it)]
1. Ammonia <=> L-Glutamine. ATP + L-Glutamate + Ammonia <=> ADP + Orthophosphate + L-Glutamine (R00253, EC 6.3.1.2). Catalysed by glutamine synthetase: glnA (P8A18_08130).
2. L-Glutamine <=> Carbamoyl phosphate. 2 ATP + L-Glutamine + HCO3- + H2O <=> 2 ADP + Orthophosphate + L-Glutamate + Carbamoyl phosphate (R00575, EC 6.3.5.5). Catalysed by carbamoyl-phosphate synthase large subunit: P8A18_10590; carbamoyl-phosphate synthase small subunit: carA (P8A18_04285).
3. Carbamoyl phosphate <=> L-Citrulline. Carbamoyl phosphate + L-Ornithine <=> Orthophosphate + L-Citrulline (R01398, EC 2.1.3.3). Catalysed by ornithine carbamoyltransferase: argF (P8A18_27000).
4. L-Citrulline <=> N-(L-Arginino)succinate. ATP + L-Citrulline + L-Aspartate <=> AMP + Diphosphate + N-(L-Arginino)succinate (R01954, EC 6.3.4.5). Catalysed by argininosuccinate synthase: argG (P8A18_20955).
5. N-(L-Arginino)succinate <=> L-Arginine. N-(L-Arginino)succinate <=> Fumarate + L-Arginine (R01086, EC 4.3.2.1). Catalysed by argininosuccinate lyase: argH (P8A18_04740).
6. L-Arginine <=> CO2 + Ammonia. Reaction R13308.

[Reaction sequence 13 (genes listed for only part of it)]
1. Pimeloyl-[acyl-carrier protein] <=> 8-Amino-7-oxononanoate. Pimeloyl-[acyl-carrier protein] + L-Alanine <=> 8-Amino-7-oxononanoate + Acyl-carrier protein + CO2 (R10124, EC 2.3.1.47). Catalysed by 8-amino-7-oxononanoate synthase: P8A18_02880.
2. New starting compound: Pimeloyl-CoA <=> 8-Amino-7-oxononanoate. Pimeloyl-CoA + L-Alanine <=> 8-Amino-7-oxononanoate + CoA + CO2 (R03210, EC 2.3.1.47). Catalysed by 8-amino-7-oxononanoate synthase: P8A18_02880.
3. 8-Amino-7-oxononanoate <=> 7,8-Diaminononanoate. Reaction R03231.
4. 7,8-Diaminononanoate <=> Dethiobiotin. ATP + 7,8-Diaminononanoate + CO2 <=> ADP + Orthophosphate + Dethiobiotin (R03182, EC 6.3.3.3). Catalysed by dethiobiotin synthetase: bioD (P8A18_02895).
5. Dethiobiotin <=> Biotin. Dethiobiotin + Sulfur donor + 2 S-Adenosyl-L-methionine + 2 e- + 2 H+ <=> Biotin + 2 L-Methionine + 2 5'-Deoxyadenosine (R01078, EC 2.8.1.6). Catalysed by biotin synthase: bioB (P8A18_02885).

[Reaction sequence 14 (genes listed for only part of it)]
1. Xanthine <=> Urate. Reaction R02103 or R02107.
2. Urate <=> 5-Hydroxyisourate. Urate + Oxygen + H2O <=> 5-Hydroxyisourate + Hydrogen peroxide (R02106, EC 1.7.3.3). Catalysed by urate oxidase: pucL (P8A18_28550).
3. 5-Hydroxyisourate <=> 5-Hydroxy-2-oxo-4-ureido-2,5-dihydro-1H-imidazole-5-carboxylate. 5-Hydroxyisourate + H2O <=> 5-Hydroxy-2-oxo-4-ureido-2,5-dihydro-1H-imidazole-5-carboxylate (R06601, EC 3.5.2.17). Catalysed by 5-hydroxyisourate hydrolase: uraH (P8A18_28545).
4. 5-Hydroxy-2-oxo-4-ureido-2,5-dihydro-1H-imidazole-5-carboxylate <=> (S)-Allantoin. Reaction R06604.
5. (S)-Allantoin <=> Allantoate. (S)-Allantoin + H2O <=> Allantoate (R02425, EC 3.5.2.5). Catalysed by allantoinase: allB (P8A18_28665).
6. Allantoate <=> Urea. Allantoate + H2O <=> (S)-Ureidoglycolate + Urea (R02422, EC 3.5.3.4). Catalysed by allantoicase: alc (P8A18_10265), alc (P8A18_28670).

[Reaction sequence 15]
1. Glycine + Lipoylprotein <=> [Protein]-S8-aminomethyldihydrolipoyllysine + CO2 (R03425, EC 1.4.4.2). Catalysed by glycine cleavage system P protein (glycine dehydrogenase): gcvP (P8A18_03650).
2. [Protein]-S8-aminomethyldihydrolipoyllysine + Tetrahydrofolate <=> Dihydrolipoylprotein + 5,10-Methylenetetrahydrofolate + Ammonia (R04125, EC 2.1.2.10). Catalysed by glycine cleavage system T protein (aminomethyltransferase): gcvT (P8A18_24540).
3. Dihydrolipoylprotein <=> Lipoylprotein. Dihydrolipoylprotein + NAD+ <=> Lipoylprotein + NADH + H+ (R03815, EC 1.8.1.4). Catalysed by dihydrolipoyl dehydrogenase: lpdA (P8A18_08050), lpdA (P8A18_27705).
4. From the substrate of step 2: Glycine + Tetrahydrofolate <=> Ammonia + 5,10-Methylenetetrahydrofolate. Glycine + Tetrahydrofolate + NAD+ <=> 5,10-Methylenetetrahydrofolate + Ammonia + CO2 + NADH + H+ (R01221, EC 1.4.1.27). Catalysed by glycine cleavage system P protein (glycine dehydrogenase): gcvP; dihydrolipoyl dehydrogenase: lpdA; glycine cleavage system T protein (aminomethyltransferase): gcvT; glycine cleavage system H protein: gcvH (P8A18_24535).

[Reaction sequence 16]
1. Octanoyl-[acp] <=> [Lipoyl-carrier protein E2]-N6-octanoyl-L-lysine. Octanoyl-[acp] + Lipoyl-carrier protein E2 <=> [Lipoyl-carrier protein E2]-N6-octanoyl-L-lysine + Acyl-carrier protein (R12427, EC 2.3.1.181). Catalysed by lipoyl(octanoyl) transferase: lipB (P8A18_08100).
2. [Lipoyl-carrier protein E2]-N6-octanoyl-L-lysine <=> Enzyme N6-(dihydrolipoyl)lysine. [Lipoyl-carrier protein E2]-N6-octanoyl-L-lysine + [Fe-S] cluster scaffold protein carrying a [4Fe-4S]2+ cluster + 2 S-Adenosyl-L-methionine + 2 Reduced [2Fe-2S] ferredoxin + 8 H+ <=> Enzyme N6-(dihydrolipoyl)lysine + [Fe-S] cluster scaffold protein + 2 Hydrogen sulfide + 4 Fe2+ + 2 L-Methionine + 2 5'-Deoxyadenosine + 2 Oxidized [2Fe-2S] ferredoxin (R12423, EC 2.8.1.8). Catalysed by lipoyl synthase: lipA (P8A18_08105).
3. From the substrate of step 1: Octanoyl-[acp] <=> [Glycine cleavage system H]-N6-octanoyl-L-lysine. Octanoyl-[acp] + Glycine cleavage system H <=> [Glycine cleavage system H]-N6-octanoyl-L-lysine + Acyl-carrier protein (R12428, EC 2.3.1.181). Catalysed by lipoyl(octanoyl) transferase: lipB.
4. [Glycine cleavage system H]-N6-octanoyl-L-lysine <=> Dihydrolipoylprotein. [Glycine cleavage system H]-N6-octanoyl-L-lysine + [Fe-S] cluster scaffold protein carrying a [4Fe-4S]2+ cluster + 2 S-Adenosyl-L-methionine + 2 Reduced [2Fe-2S] ferredoxin + 8 H+ <=> Dihydrolipoylprotein + [Fe-S] cluster scaffold protein + 2 Hydrogen sulfide + 4 Fe2+ + 2 L-Methionine + 2 5'-Deoxyadenosine + 2 Oxidized [2Fe-2S] ferredoxin (R12424, EC 2.8.1.8). Catalysed by lipoyl synthase: lipA.

[Reaction sequence 17]
1. 3-Phospho-D-glycerate <=> 3-Phosphonooxypyruvate. 3-Phospho-D-glycerate + NAD+ <=> 3-Phosphonooxypyruvate + NADH + H+ (R01513, EC 1.1.1.95). Catalysed by D-3-phosphoglycerate dehydrogenase / 2-oxoglutarate reductase: serA (P8A18_24735).
2. 3-Phosphonooxypyruvate <=> O-Phospho-L-serine. O-Phospho-L-serine + 2-Oxoglutarate <=> 3-Phosphonooxypyruvate + L-Glutamate (R04173, EC 2.6.1.52). Catalysed by phosphoserine aminotransferase: serC (P8A18_19370).
3. O-Phospho-L-serine <=> L-Serine. O-Phospho-L-serine + H2O <=> L-Serine + Orthophosphate (R00582, EC 3.1.3.3). Catalysed by phosphoserine phosphatase: serB (P8A18_06080).

[Reaction sequence 18]
1. Dimethylallyl diphosphate + Isopentenyl diphosphate <=> Geranyl diphosphate. Dimethylallyl diphosphate + Isopentenyl diphosphate <=> Diphosphate + Geranyl diphosphate (R01658, EC 2.5.1.1). Catalysed by geranylgeranyl diphosphate synthase, type I: P8A18_23510.
2. Geranyl diphosphate + Isopentenyl diphosphate <=> trans,trans-Farnesyl diphosphate. Geranyl diphosphate + Isopentenyl diphosphate <=> Diphosphate + trans,trans-Farnesyl diphosphate (R02003, EC 2.5.1.10). Catalysed by geranylgeranyl diphosphate synthase, type I: P8A18_23510.
3. trans,trans-Farnesyl diphosphate + Isopentenyl diphosphate <=> Geranylgeranyl diphosphate. trans,trans-Farnesyl diphosphate + Isopentenyl diphosphate <=> Diphosphate + Geranylgeranyl diphosphate (R02061, EC 2.5.1.29). Catalysed by geranylgeranyl diphosphate synthase, type I: P8A18_23510.

[Reaction sequence 19 (genes listed for only part of it)]
1. L-Glutamate <=> N-Acetyl-L-glutamate. Reaction R00259.
2. N-Acetyl-L-glutamate <=> N-Acetyl-L-glutamate 5-phosphate. ATP + N-Acetyl-L-glutamate <=> ADP + N-Acetyl-L-glutamate 5-phosphate (R02649, EC 2.7.2.8). Catalysed by acetylglutamate kinase: argB (P8A18_01570), argB (P8A18_04765).
3. N-Acetyl-L-glutamate 5-phosphate <=> N-Acetyl-L-glutamate 5-semialdehyde. N-Acetyl-L-glutamate 5-semialdehyde + Orthophosphate + NADP+ <=> N-Acetyl-L-glutamate 5-phosphate + NADPH + H+ (R03443, EC 1.2.1.38). Catalysed by N-acetyl-gamma-glutamyl-phosphate reductase: argC (P8A18_04775).
4. N-Acetyl-L-glutamate 5-semialdehyde <=> N-Acetylornithine. N-Acetylornithine + 2-Oxoglutarate <=> N-Acetyl-L-glutamate 5-semialdehyde + L-Glutamate (R02283, EC 2.6.1.11). Catalysed by acetylornithine/N-succinyldiaminopimelate aminotransferase: P8A18_04760.
5. N-Acetylornithine <=> L-Ornithine. Reaction R00669 or R02282.

[Reaction sequence 20 (genes listed for only part of it)]
1. IMP <=> N6-(1,2-Dicarboxyethyl)-AMP. Reaction R01135.
2. N6-(1,2-Dicarboxyethyl)-AMP <=> AMP. N6-(1,2-Dicarboxyethyl)-AMP <=> Fumarate + AMP (R01083, EC 4.3.2.2). Catalysed by adenylosuccinate lyase: purB.
3. AMP <=> ADP. ATP + AMP <=> 2 ADP (R00127, EC 2.7.4.3). Catalysed by adenylate kinase: P8A18_20860.
4. ADP <=> ATP. ATP + NDP <=> ADP + Nucleoside triphosphate (R00331, EC 2.7.4.6). Catalysed by nucleoside-diphosphate kinase: ndk.

[Reaction sequence 21 (genes listed for only part of it)]
1. Oxaloacetate + Acetyl-CoA <=> Citrate. Reaction R00351.
2. Citrate <=> Isocitrate. Citrate <=> cis-Aconitate + H2O (R01325, EC 4.2.1.3). Catalysed by aconitate hydratase A / 2-methylisocitrate dehydratase: acnA (P8A18_27275). Then: Isocitrate <=> cis-Aconitate + H2O (R01900, EC 4.2.1.3). Catalysed by aconitate hydratase A / 2-methylisocitrate dehydratase: acnA. Alternatively: Citrate <=> Isocitrate (R01324, EC 4.2.1.3). Catalysed by aconitate hydratase A / 2-methylisocitrate dehydratase: acnA.
3. Isocitrate <=> 2-Oxoglutarate. Reaction R01899 then R00268 or R00267 or R00709.

[Reaction sequence 22 (genes listed for only part of it)]
1. Pantothenate <=> D-4'-Phosphopantothenate. ATP + Pantothenate <=> ADP + D-4'-Phosphopantothenate (R03018, EC 2.7.1.33). Catalysed by type I pantothenate kinase: coaA (P8A18_20935).
2. D-4'-Phosphopantothenate <=> (R)-4'-Phosphopantothenoyl-L-cysteine. Reaction R04230 or R04231.
3. (R)-4'-Phosphopantothenoyl-L-cysteine <=> Pantetheine 4'-phosphate. Reaction R03269.
4. Pantetheine 4'-phosphate <=> Dephospho-CoA. ATP + Pantetheine 4'-phosphate <=> Diphosphate + Dephospho-CoA (R03035, EC 2.7.7.3). Catalysed by pantetheine-phosphate adenylyltransferase: coaD (P8A18_25200).
5. Dephospho-CoA <=> CoA. ATP + Dephospho-CoA <=> ADP + CoA (R00130, EC 2.7.1.24). Catalysed by dephospho-CoA kinase: coaE (P8A18_06995).

Name of this pathway: Metabolic pathways - Streptomyces castrisilvae
KEGG pathway scat01100
Class: Pathway map
